One subsystem of AGORA2 Acinetobacter baumannii ABNIH26, a genome-scale metabolic model of Acinetobacter baumannii ABNIH26, version 2.01: 15 reactions and 7 genes.

1. 8-amino-7-oxononanoate synthase, EC 2.3.1.47
   L-alanine + proton + Pimeloyl-CoA ⇌ 8-Amino-7-oxononanoate + Carbon dioxide + Coenzyme A  (cytosol)

2. adenosylmethionine-8-amino-7-oxononanoate transaminase, EC 2.6.1.62
   8-Amino-7-oxononanoate + S-Adenosyl-L-methionine ⇌ S-Adenosyl-4-methylthio-2-oxobutanoate + 7,8-Diaminononanoate  (cytosol)
   Genes: 1224166.3.2117.peg

3. dethiobiotin synthase, EC 6.3.3.3
   ATP + Carbon dioxide + 7,8-Diaminononanoate → ADP + Dethiobiotin + 3 proton + hydrogenphosphate  (cytosol)
   Genes: 1224166.3.2114.peg

4. Biotin synthase, EC 2.8.1.6
   S-Adenosyl-L-methionine + Dethiobiotin + Sulfur → Biotin + 5-Deoxyadenosine + proton + L-methionine  (cytosol)
   Genes: 1224166.3.1387.peg

5. biotin-carboxyl-carrier-protein:carbon-dioxide ligase (ADP-forming)
   Holocarboxylase (biotin covalent bound to Lys residue of apoC) + ATP + Bicarbonate → ADP + Carboxybiotin-carboxyl-carrier protein + proton + hydrogenphosphate  (cytosol)
   Genes: unknown genes and (ABNIH26_RS24260 or ABNIH26_RS28100) and (ABNIH26_RS28100 or ABNIH26_RS24265)

6. Malonyl-CoA methyltransferase BioC, EC 2.1.1.197
   S-Adenosyl-L-methionine + Malonyl-CoA → S-Adenosyl-L-homocysteine + Malonyl-CoA methyl ester  (cytosol)

7. Malonyl-CoA condensation catalyzed by FabH
   proton + Malonyl-[acyl-carrier protein] + Malonyl-CoA methyl ester → 3-ketoglutaryl-ACP methyl ester + Carbon dioxide + Coenzyme A  (cytosol)

8. 3-ketoacyl-ACP-reductase (FabG)
   3-ketoglutaryl-ACP methyl ester + proton + Nicotinamide adenine dinucleotide phosphate - reduced → 3-hydroxyglutaryl-ACP methyl ester + Nicotinamide adenine dinucleotide phosphate  (cytosol)

9. 3-hydroxyacyl-ACP-dehydratase (FabZ)
   3-hydroxyglutaryl-ACP methyl ester → Enoylglutaryl-ACP methyl ester + Water  (cytosol)

10. Enoyl-ACP-reductase (FabI)
   Enoylglutaryl-ACP methyl ester + proton + Nicotinamide adenine dinucleotide phosphate - reduced → Glutaryl-ACP methyl ester + Nicotinamide adenine dinucleotide phosphate  (cytosol)

11. Glutaryl-ACP condensation catalyzed by FabB or FabF
   Glutaryl-ACP methyl ester + proton + Malonyl-[acyl-carrier protein] → 3-ketopimeloyl-ACP methyl ester + acyl carrier protein + Carbon dioxide  (cytosol)

12. 3-ketoacyl-ACP-reductase (FabG)
   3-ketopimeloyl-ACP methyl ester + proton + Nicotinamide adenine dinucleotide phosphate - reduced → 3-hydroxypimeloyl-ACP methyl ester + Nicotinamide adenine dinucleotide phosphate  (cytosol)

13. 3-hydroxyacyl-ACP-dehydratase (FabZ)
   3-hydroxypimeloyl-ACP methyl ester → Enoylpimeloyl-ACP methyl ester + Water  (cytosol)

14. Enoyl-ACP-reductase (FabI)
   Enoylpimeloyl-ACP methyl ester + proton + Nicotinamide adenine dinucleotide phosphate - reduced → Nicotinamide adenine dinucleotide phosphate + Pimeloyl-ACP methyl ester  (cytosol)

15. Cleavage of ester from pimeloyl-ACP methyl ester (BioH), EC 3.1.1.85
   Water + Pimeloyl-ACP methyl ester → proton + methanol + Pimeloyl-ACP  (cytosol)
   Genes: 1224166.3.2118_6.peg

Genes: 1224166.3.2117.peg, ABNIH26_RS24260, ABNIH26_RS28100, ABNIH26_RS24265, 1224166.3.1387.peg, 1224166.3.2114.peg, 1224166.3.2118_6.peg

Subsystem: Biotin metabolism